Pathway: Bacterial secretion system - Wolbachia endosymbiont of Howardula sp. HA_SPA
KEGG pathway wenh03070
Organism: Wolbachia endosymbiont of Howardula sp. HA_SPA (Prokaryotes > Bacteria > Alphaproteobacteria > Wolbachia)
The steps and any description are KEGG's general ones. This genome's genes are matched to them by orthology.
Only part of this genome's gene assignments is listed here.
Class: Environmental Information Processing > Membrane transport

Gram-negative bacteria secrete a wide range of proteins whose functions include biogenesis of organelles, such as pilli and flagella, nutrient acquisition, virulence, and efflux of drugs and other toxins. Six distinct secretion systems have been shown to mediate protein export through the inner and outer membranes of Gram-negative bacteria. These pathways are highly conserved throughout the Gram-negative bacterial species. In Gram-positive bacteria, secreted proteins are commonly translocated across the single membrane by the Sec pathway or the two-arginine (Tat) pathway.

Genes:
- secA (MC061_01695): preprotein translocase subunit SecA [K03070; EC 7.4.2.8]
- secB (MC061_02145): preprotein translocase subunit SecB [K03071]
- secE (MC061_01540): preprotein translocase subunit SecE [K03073]
- secF (MC061_01440): preprotein translocase subunit SecF [K03074]
- secG (MC061_00165): preprotein translocase subunit SecG [K03075]
- secY (MC061_02535): preprotein translocase subunit SecY [K03076]
- ffh (MC061_00510): signal recognition particle subunit SRP54 [K03106; EC 3.6.5.4]
- ftsY (MC061_01050): fused signal recognition particle receptor [K03110]
- tatC (MC061_02455): sec-independent protein translocase protein TatC [K03118]
- yajC (MC061_02400): preprotein translocase subunit YajC [K03210]
- yidC (MC061_01445): YidC/Oxa1 family membrane protein insertase [K03217]
